Tyrosine metabolism in an organism or community that the file does not name
Subsystem of model_aferrooxidans_new (ruirnunes/MicrobialCommunity), a genome-scale metabolic model of an organism or community that the file does not name. It holds 10 reactions and 6 genes.

1. L-Tyrosine + 2-Oxoglutarate <=> 3-(4-Hydroxyphenyl)pyruvate + L-Glutamate, EC 2.6.1.57, 2.6.1.5, 2.6.1.1, 2.6.1.9
   L-Tyrosine + 2-Oxoglutarate <=> L-Glutamate + 3-(4-Hydroxyphenyl)pyruvate  (inside)
   Genes: ACU54839 or ACU54043

2. 2,5-Dihydroxybenzoate + Hydrogen peroxide <=> Gentisate aldehyde + Oxygen + H2O, EC 1.2.3.1
   2,5-Dihydroxybenzoate + Hydrogen peroxide <=> H2O + Oxygen + Gentisate aldehyde  (inside)
   Genes: ACU54507

3. Acetoacetate + Fumarate <=> 4-Fumarylacetoacetate + H2O, EC 3.7.1.2
   Acetoacetate + Fumarate <=> H2O + 4-Fumarylacetoacetate  (inside)
   Genes: ACU53750

4. 3,4-Dihydroxy-L-phenylalanine + Oxygen <=> 4-(L-Alanin-3-yl)-2-hydroxy-cis,cis-muconate 6-semialdehyde, EC 1.13.11.29
   Oxygen + 3,4-Dihydroxy-L-phenylalanine <=> 4-(L-Alanin-3-yl)-2-hydroxy-cis,cis-muconate 6-semialdehyde  (inside)
   Genes: ACU54832

5. Stizolobate + NADPH + H+ <=> 4-(L-Alanin-3-yl)-2-hydroxy-cis,cis-muconate 6-semialdehyde + NADP+, EC 1.13.11.29
   H+ + Stizolobate + NADPH <=> NADP+ + 4-(L-Alanin-3-yl)-2-hydroxy-cis,cis-muconate 6-semialdehyde  (inside)
   Genes: ACU54832

6. Stizolobate + NADH + H+ <=> 4-(L-Alanin-3-yl)-2-hydroxy-cis,cis-muconate 6-semialdehyde + NAD+, EC 1.13.11.29
   H+ + Stizolobate + NADH <=> NAD+ + 4-(L-Alanin-3-yl)-2-hydroxy-cis,cis-muconate 6-semialdehyde  (inside)
   Genes: ACU54832

7. 3,4-Dihydroxyphenylethyleneglycol + NAD+ <=> 3,4-Dihydroxymandelaldehyde + NADH + H+, EC 1.1.1.1
   3,4-Dihydroxyphenylethyleneglycol + NAD+ <=> H+ + 3,4-Dihydroxymandelaldehyde + NADH  (inside)
   Genes: ACU53234

8. L-Dopachrome + 3,4-Dihydroxy-L-phenylalanine <=> 2-Carboxy-2,3-dihydro-5,6-dihydroxyindole + Dopaquinone
   L-Dopachrome + 3,4-Dihydroxy-L-phenylalanine <=> 2-Carboxy-2,3-dihydro-5,6-dihydroxyindole + Dopaquinone  (inside)

9. Dopaquinone <=> 2-Carboxy-2,3-dihydro-5,6-dihydroxyindole
   Dopaquinone <=> 2-Carboxy-2,3-dihydro-5,6-dihydroxyindole  (inside)

10. L-Dopachrome <=> 5,6-Dihydroxyindole + CO2
   L-Dopachrome <=> 5,6-Dihydroxyindole + CO2  (inside)

Genes: ACU54839, ACU54043, ACU54507, ACU53750, ACU54832, ACU53234